Fischerella-sp-NIES-3754 (paromita98/RECONSTRUCTION-OF-GENOME-SCALE-METABOLIC-MODEL): NAD(P)/NADPH interconversion
Organism: an organism or community that the file does not name
10 reactions and 9 genes.

reaction | equation | compartment | EC | gene rule | PMID
ATP:NAD+ 2'-phosphotransferase | ATP + NAD → H+ + ADP + NADP | cytosol | 2.7.1.23 | NZ_AP017305_1_3433114_3432194 or NZ_AP017305_1_5276812_5275898 | -
ATP:NADH 2'-phosphotransferase | ATP + NADH → H+ + ADP + NADPH | cytosol | 2.7.1.86, 2.7.1.96 | - | -
quinone reductase | H+ + NADH + Menaquinone 7 → NAD + mql7 | cytosol | 1.6.5.2 | - | -
NADH:ubiquinone oxidoreductase | H+ + NADH + Q → NAD + QH2 | cytosol | 1.6.5.9 | (NZ_AP017305_1_1422568_1421348 or NZ_AP017305_1_3721052_3722206 or NZ_AP017305_1_4397367_4396132 or NZ_AP017305_1_58048_59544) and NZ_AP017305_1_3435834_3434923 and NZ_AP017305_1_4293958_4295202 and NZ_AP017305_1_55696_57768 | -
quinone reductase | H+ + NADH + 2-Demethylmenaquinone 8 → NAD + 2-Demethylmenaquinol 8 | cytosol | 1.6.5.2 | - | -
NAD kinase (GTP) | NAD + GTP → H+ + NADP + GDP | cytosol | 2.7.1.23 | NZ_AP017305_1_3433114_3432194 or NZ_AP017305_1_5276812_5275898 | -
NAD kinase (dATP) | NAD + dATP → H+ + NADP + dADP | cytosol | 2.7.1.23 | NZ_AP017305_1_3433114_3432194 or NZ_AP017305_1_5276812_5275898 | -
NAD kinase (dGTP) | NAD + dGTP → H+ + NADP + dGDP | cytosol | 2.7.1.23 | NZ_AP017305_1_3433114_3432194 or NZ_AP017305_1_5276812_5275898 | -
NAD kinase (dCTP) | NAD + dCTP → H+ + NADP + dCDP | cytosol | 2.7.1.23 | NZ_AP017305_1_3433114_3432194 or NZ_AP017305_1_5276812_5275898 | -
NAD kinase (dTTP) | NAD + TTP → H+ + NADP + dTDP | cytosol | 2.7.1.23 | NZ_AP017305_1_3433114_3432194 or NZ_AP017305_1_5276812_5275898 | -

Genes: NZ_AP017305_1_3433114_3432194, NZ_AP017305_1_5276812_5275898, NZ_AP017305_1_1422568_1421348, NZ_AP017305_1_3721052_3722206, NZ_AP017305_1_4397367_4396132, NZ_AP017305_1_58048_59544, NZ_AP017305_1_3435834_3434923, NZ_AP017305_1_4293958_4295202, NZ_AP017305_1_55696_57768